dec_sp_cf (Porthmeus/MeMoMe): genome-scale metabolic model of an organism or community that the file does not name
File dec_sp_cf.xml in the GitHub repository Porthmeus/MeMoMe.

The model has 1087 reactions, 992 metabolites and 0 genes. Metabolites by compartment: cytosol 874, extracellular space 103, periplasm 11, compartment i 4.

Subsystems (reactions, genes):
- (99) Debugging reactions: 95, 0
- (74) Heme- tetrapyrrole biosynthesis II (from glycine): 46, 0
- (80) acylglycerol biosyntheis- Lyso: 42, 0
- (95) Transporter- Amino acid: 39, 0
- Reactions with no subsystem: 32, 0
- (80) diacylglycerol and triacylglycerol- pa: 28, 0
- (80) acylglycerol biosyntheis- O: 25, 0
- (96) Exchange Reaction- Amino acids: 20, 0
- (50) Glutathione- glutathione degradation: 19, 0
- (80) acylglycerol biosyntheis- C: 18, 0
- (81) Peptidoglycan: 16, 0
- (71) Isoprenoids- mevalonate pathway I: 15, 0
- (95) Transporter: 15, 0
- (95) Transporter- Metals: 15, 0
- (81) cardiolipin biosynthesis II: 13, 0
- (01) Glycolysis / Gluconeogenesis: 12, 0
- (95) Transporter- D-Amino acid: 12, 0
- (96) Exchange Reaction- Metals: 12, 0
- (02) Pyruvate Metabolism: 11, 0
- (31.1) / Purine / Pyrimidine: 11, 0
- (77) Fatty acid activation: 11, 0
- (80) acylglycerol biosyntheis- t: 11, 0
- (05.2) Pentose Phosphate Pathway- Non-oxidative: 10, 0
- (19) L-histidine biosynthesis: 10, 0
- (81) Peptidoglycan 6: 10, 0
- (81) Peptidoglycan 3: 10, 0
- (03) Citrate cycle (TCA cycle): 9, 0
- (04) ETC- hydrogenase (Hup): 9, 0
- (16) Arginine biosynthesis: 9, 0
- (20.3.1) L-tryptophan biosynthesis: 9, 0
- (75) Menaquinone biosynthesis: 9, 0
- (81) cardiolipin: 9, 0
- (81) Peptidoglycan 1: 9, 0
- (96) Exchange Reaction- Inorganics: 9, 0
- deadend: 9, 0
- (00) Biomass- Composite reactions: 8, 0
- (41) Vitamin B2- flavin biosynthesis III (fungi): 8, 0
- (95) Transporter- Organic acids: 8, 0
- (96) Exchange Reaction- Organic acids: 8, 0
- (20) Aromatics- Phenylalanine, Tyrosine and Trytophan Biosynthesis: 7, 0
- (22.2.2) L-methionine degradation: 7, 0
- (31.1) Purine Nucleotide Biosynthesis- adenosine ribonucleotides de novo biosynthesis: 7, 0
- (32) Pyrimidine Nucleotide Biosynthesis- pyrimidine deoxyribonucleotides de novo biosynthesis III: 7, 0
- (46) Vitamin B9- tetrahydrofolate biosynthesis: 7, 0
- (80) diacylglycerol and triacylglycerol biosynthesis: 7, 0
- (95) Transporter- Chlorinated organics: 7, 0
- (95) Transporter- Inorganics: 7, 0
- (95) Transporter- Vitamins: 7, 0
- (96) Exchange Reaction- Chlorinated organics: 7, 0
- (96) Exchange Reaction- Vitamins: 7, 0
- (12.1) Branched Amino acids- L-leucine biosynthesis: 6, 0
- (13) L-lysine biosynthesis deadend: 6, 0
- (17) Threonine and isoleucine biosynthesis: 6, 0
- (31) Purine Nucleotide Biosynthesis- inosine-5'-phosphate biosynthesis I: 6, 0
- (12) Branched Amino acids- Leucine and Valine Biosynthesis: 5, 0
- (15.1.2) L-aspartate degradation: 5, 0
- (17.4.1) L-isoleucine biosynthesis I (from threonine): 5, 0
- (31) Purine Nucleotide Biosynthesis- 5-aminoimidazole ribonucleotide biosynthesis I: 5, 0
- (42) Vitamin B3- Nicotinate and nicotinamide: 5, 0
- (43) Vitamin B5- coenzyme A biosynthesis I: 5, 0
- (95) Transporter- Organic sulphate: 5, 0
- Degradation/Utilization/Assimilation: 5, 0
- (02.8.1) Glycerol Metabolism: 4, 0
- (04) ETC- Dehalogenase: 4, 0
- (14) L-proline biosynthesis I: 4, 0
- (22.1.1) L-cysteine biosynthesis: 4, 0
- (31.3) Purine Nucleotide Biosynthesis- guanosine ribonucleotides de novo biosynthesis: 4, 0
- (32) Pyrimidine Nucleotide Biosynthesis- UMP biosynthesis: 4, 0
- (32.3) Pyrimidine Metabolism- pyrimidine deoxyribonucleotides de novo biosynthesis I: 4, 0
- (43) Vitamin B5- phosphopantothenate biosynthesis I: 4, 0
- (70) UDP-N-acetyl-D-glucosamine biosynthesis II: 4, 0
- (76.2) Fatty acid biosynthesis- C2: 4, 0
- (04) WL-pathway: 3, 0
- (04.1) Redox and phosphate metabolsim: 3, 0
- (10) Glutamate and glutamine metabolism: 3, 0
- (20.2.1) Aromatics- Tyrosine biosynthesis: 3, 0
- (22.1.2) L-cysteine degradation: 3, 0
- (22.1.2) L-cysteine: 3, 0
- (31.2) Purine Nucleotides Degradation- adenine and adenosine salvage III: 3, 0
- (31.2) Purine Nucleotides Degradation- adenosine nucleotides degradation I: 3, 0
- (31.3) Purine Nucleotide Biosynthesis- guanosine deoxyribonucleotides de novo biosynthesis I: 3, 0
- (31.3) Purine Nucleotides Degradation- purine deoxyribonucleosides degradation I: 3, 0
- (32.2) Pyrimidine Nucleotide Degradation: 3, 0
- (46) Vitamin B9- 6-hydroxymethyl-dihydropterin diphosphate biosynthesis I: 3, 0
- (46) Vitamin B9- formate assimilation into 5,10-methylenetetrahydrofolate: 3, 0
- (68) UDP-glucose biosynthesis: 3, 0
- (76.2) Fatty acid biosynthesis- C12: 3, 0
- (76.2) Fatty acid biosynthesis- C16: 3, 0
- (81) Peptidoglycan 5: 3, 0
- (82) 1D-myo-inositol hexakisphosphate biosynthesis: 3, 0
- (95) Transporter- TCA: 3, 0
- isomerase / mutase: 3, 0
- (04) ETC- FDH complex fdh2AEFH: 2, 0
- (99) dead-end: 2, 0
- (07) Succinate Bypass: 2, 0
- (12.1.2) L-leucine degradation I: 2, 0
- (18) Serine biosynthesis: 2, 0
- (20.1.1) Aromatics- Phenalanine biosynthesis: 2, 0
- (22.1.1) L-cysteine biosynthesis I: 2, 0
- (31.2) Purine Nucleotides Degradation- xanthine and xanthosine salvage: 2, 0
- (31.3) Purine Nucleotides Degradation- Guanosine degradation III: 2, 0
- (32.1) Pyrimidine Nucleotide Biosynthesis- UTP and CTP de novo biosynthesis: 2, 0
- (32.2) Pyrimidine Nucleotide Degradation- pyrimidine ribonucleosides salvage I: 2, 0
- (32.3) Pyrimidine Nucleotide Biosynthesis- CMP phosphorylation: 2, 0
- (32.3) Pyrimidine Nucleotide Degradation- pyrimidine ribonucleosides salvage I: 2, 0
- (42) Vitamin B3- NAD salvage pathway I: 2, 0
- (43) Vitamin B5- acyl carrier protein metabolism: 2, 0
- (47) Vitamin 10- 4-aminobenzoate biosynthesis: 2, 0
- (72) Glycosylation- GDP-mannose biosynthesis: 2, 0
- (76.2) Fatty acid biosynthesis- C6: 2, 0
- (76.2) Fatty acid biosynthesis- C8: 2, 0
- (76.2) Fatty acid biosynthesis- C14: 2, 0
- (76.2) Fatty acid biosynthesis- C11: 2, 0
- (95) Transporter- Carbohydrates: 2, 0
- (96) Exchange Reaction: 2, 0
- (00) Biomass- NGAM: 1, 0
- (01.1) Gluconeogenesis: 1, 0
- (02.8.2) Methylglyoxal Metabolism: 1, 0
- (03.1) Citrate cycle (TCA cycle)- Aconitase: 1, 0
- (04) ETC- FHL: 1, 0
- (04) ETC- FDH complex fdh1ABCE: 1, 0
- (04) ETC- hydrogenase (Fe,c): 1, 0
- (04) ETC- hydrogenase (Ech-Fd): 1, 0
- (04) ETC- Complex I (NUO): 1, 0
- (04) ETC- ATP synthease: 1, 0
- (04.1) Nitrogenase: 1, 0
- (06) Glyoxalate Metabolism: 1, 0
- (09) beta-Alanine metabolism: 1, 0
- (09) propanoyl-CoA: 1, 0
- (11) Alanine metabolism: 1, 0
- (12.2) Branched Amino acids- Valine: 1, 0
- (15.1) L-aspartate biosynthesis: 1, 0
- (15.2.1) L-asparagine biosynthesis I: 1, 0
- (16) Arginine degradation: 1, 0
- (17.3) threonine degradation: 1, 0
- (18.1) Serine degradation: 1, 0
- (18.2) Glycine biosynthesis I: 1, 0
- (18.2) Glycine cleavage system: 1, 0
- (20) Aromatics- Phenylalanine and Tyrosine Biosynthesis: 1, 0
- (22.2.3) L-methionine degradation: 1, 0
- (32.3) Pyrimidine Nucleotide Biosynthesis- UTP and CTP de novo biosynthesis: 1, 0
- (31.2) Purine Nucleotides Degradation- adenine and adenosine salvage: 1, 0
- (31.2) Purine Nucleotides Degradation- adenine and adenosine salvage II: 1, 0
- (31.2) Purine Nucleotides Degradation- adenine salvage: 1, 0
- (31.2) Purine Nucleotides Degradation- adenosine nucleotides degradation II: 1, 0
- (31.2) Purine Nucleotides Degradation- purine deoxyribonucleosides degradation: 1, 0
- (31.3) Purine Nucleotides Degradation: 1, 0
- (31.3) Purine Nucleotides Degradation- guanine and guanosine salvage II: 1, 0
- (32) Pyrimidine Nucleotide Biosynthesis- pyrimidine deoxyribonucleotides de novo biosynthesis: 1, 0
- (32.2) Pyrimidine Nucleotide Degradation- pyrimidine deoxyribonucleosides salvage: 1, 0
- (32.2) Pyrimidine Nucleotide Degradation- pyrimidine nucleobases salvage I: 1, 0
- (32.2) Pyrimidine Nucleotide Degradation- UTP and CTP dephosphorylation I: 1, 0
- (32.3) Pyrimidine Nucleotide Biosynthesis- UTP and CTP dephosphorylation I: 1, 0
- (32.3) Pyrimidine Nucleotide Degradation: 1, 0
- (32.3) Pyrimidine Nucleotide Degradation- pyrimidine deoxyribonucleosides salvage: 1, 0
- (32.3) Pyrimidine Nucleotide Degradation- pyrimidine deoxyribonucleotides biosynthesis from CTP: 1, 0
- (32.3) Pyrimidine Nucleotide Degradation- pyrimidine ribonucleosides salvage II: 1, 0
- (40) Vitamin B1- thiamine salvage IV (yeast): 1, 0
- dead-end: 1, 0
- (44) Vitamin B6- Pyridoxine: 1, 0
- (45) Vitamin B7- biotin biosynthesis from 8-amino-7-oxononanoate I: 1, 0
- (46) Vitamin B9- Folate: 1, 0
- (46) Vitamin B9- folate transformations II: 1, 0
- (48) Vitamin K1: 1, 0
- (51) Thioredoxin pathway: 1, 0
- (62) D-galactose degradation I (Leloir pathway): 1, 0
- (63) Tagatose degradation: 1, 0
- (76.2) Fatty acid biosynthesis: 1, 0
- (76.2) Fatty acid biosynthesis- C4.1: 1, 0
- (76.2) Fatty acid biosynthesis- C4.2: 1, 0
- (76.2) Fatty acid biosynthesis- C4.3: 1, 0
- (76.2) Fatty acid biosynthesis- C4.4: 1, 0
- (76.2) Fatty acid biosynthesis- C6.1: 1, 0
- (76.2) Fatty acid biosynthesis- C6.2: 1, 0
- (76.2) Fatty acid biosynthesis- C6.3: 1, 0
- (76.2) Fatty acid biosynthesis- C6.4: 1, 0
- (76.2) Fatty acid biosynthesis- C8.1: 1, 0
- (76.2) Fatty acid biosynthesis- C8.2: 1, 0
- (76.2) Fatty acid biosynthesis- C8.3: 1, 0
- (76.2) Fatty acid biosynthesis- C8.4: 1, 0
- (76.2) Fatty acid biosynthesis- C10.1: 1, 0
- (76.2) Fatty acid biosynthesis- C10.2: 1, 0
- (76.2) Fatty acid biosynthesis- C10.3: 1, 0
- (76.2) Fatty acid biosynthesis- C10.4: 1, 0
- (76.2) Fatty acid biosynthesis- C12.1: 1, 0
- (76.2) Fatty acid biosynthesis- C12.2: 1, 0
- (76.2) Fatty acid biosynthesis- C12.3: 1, 0
- (76.2) Fatty acid biosynthesis- C12.4: 1, 0
- (76.2) Fatty acid biosynthesis- C14.1: 1, 0
- (76.2) Fatty acid biosynthesis- C14.2: 1, 0
- (76.2) Fatty acid biosynthesis- C14.3: 1, 0
- (76.2) Fatty acid biosynthesis- C14.4: 1, 0
- (76.2) Fatty acid biosynthesis- C16.1: 1, 0
- (76.2) Fatty acid biosynthesis- C16.2: 1, 0
- (76.2) Fatty acid biosynthesis- C16.3: 1, 0
- (76.2) Fatty acid biosynthesis- C16.4: 1, 0
- (76.2) Fatty acid biosynthesis- C18.1: 1, 0
- (76.2) Fatty acid biosynthesis- C18.2: 1, 0
- (76.2) Fatty acid biosynthesis- C18.3: 1, 0
- (76.2) Fatty acid biosynthesis- C18.4: 1, 0
- (76.2) Fatty acid biosynthesis- C10: 1, 0
- (76.2) Fatty acid biosynthesis- C18: 1, 0
- (76.2) Fatty acid biosynthesis- C5: 1, 0
- (76.2) Fatty acid biosynthesis- C7: 1, 0
- (76.2) Fatty acid biosynthesis- C9: 1, 0
- (76.2) Fatty acid biosynthesis- C13: 1, 0
- (76.2) Fatty acid biosynthesis- C15: 1, 0
- (80.3) CDP-diacylglycerol biosynthesis I: 1, 0
- (80) acylglycerol biosyntheis- C18: 1, 0
- (82) 1D-myo-inositol hexakisphosphate degradation: 1, 0
- (91) Aminoacyl-tRNA biosynthesis: 1, 0
- (94) pseudouridine degradation: 1, 0
- (94) tRNA charging- Negative charged: 1, 0
- (94) tRNA charging- Arg: 1, 0
- (94) tRNA charging- His: 1, 0
- (94) tRNA charging- Lys: 1, 0
- (94) tRNA charging- Asp: 1, 0
- (94) tRNA charging- Glu: 1, 0
- (94) tRNA charging- Ser: 1, 0
- (94) tRNA charging- Thr: 1, 0
- (94) tRNA charging- Asn: 1, 0
- (94) tRNA charging- Gln: 1, 0
- (94) tRNA charging- Cys: 1, 0
- (94) tRNA charging- Gly: 1, 0
- (94) tRNA charging- Pro: 1, 0
- (94) tRNA charging- Ala: 1, 0
- (94) tRNA charging- Val: 1, 0
- (94) tRNA charging- Ile: 1, 0
- (94) tRNA charging- Leu: 1, 0
- (94) tRNA charging- Met: 1, 0
- (94) tRNA charging- Phe: 1, 0
- (94) tRNA charging- Tyr: 1, 0
- (94) tRNA charging- Trp: 1, 0
- (95) Transporter- Alcohols: 1, 0
- (95) Transporter- Polyols: 1, 0
- (95) Transporter- Acetalehyde: 1, 0
- (95) Transporter- Ions: 1, 0
- (95) Transporter- THF: 1, 0
- (96) Exchange Reaction- Alcohols: 1, 0
- (96) Exchange Reaction- Polyols: 1, 0
- (96) Exchange Reaction- Acetalehyde: 1, 0
- (96) Exchange Reaction- Carbohydrates: 1, 0
- Other degradation: 1, 0
- TGF: 1, 0

Biomass reaction Biomass reaction from composite components: 0.5 protein 1g + 0.1 RNA 1 g + 0.05 DNA 1g + 0.05 1 gDW phosphatidylglycerol + 0.25 1 gDW peptidoglycan + 60 ATP + 60 H2O => Biomass + 60 ADP + 60 Phosphate + 60 H+

Biomass reaction 1 gDW protein, based on bsu, simple: 1.2437 L-Alanine + 0.3646 L-Arginine + 0.3936 L-Asparagine + 0.3936 L-Aspartate + 0.1627 L-Cysteine + 0.3881 L-Glutamine + 0.3882 L-Glutamate + 1.7587 Glycine + 0.1323 L-Histidine + 0.4773 L-Isoleucine + 0.741 L-Leucine + 0.5021 L-Lysine + 0.2218 L-Methionine + 0.2421 L-Phenylalanine + 0.4147 L-Proline + 0.4421 L-Serine + 0.4588 L-Threonine + 0.0598 L-Tryptophan + 0.1725 L-Tyrosine + 0.7785 L-Valine => 8.7362 H2O + 0.0848 H+ + protein 1g